Cardiolipin Biosynthesis CL(18:2(9Z,12Z)/20:2(11Z,14Z)/20:3(11Z,14Z,17Z)/20:4(5Z,8Z,11Z,14Z)) (SMP0296062)

Organism: Mus musculus
Category: Metabolite Pathway / Metabolic

Description
Cardiolipin (CL) is an important component of the inner mitochondrial membrane where it constitutes about 20% of the total lipid composition. It is essential for the optimal function of numerous enzymes that are involved in mitochondrial energy metabolism (Wikipedia). Cardiolipin biosynthesis occurs mainly in the mitochondria, but there also exists an alternative synthesis route for CDP-diacylglycerol that takes place in the endoplasmic reticulum. This second route may supplement this pathway. All membrane-localized enzymes are coloured dark green in the image. First, dihydroxyacetone phosphate (or glycerone phosphate) from glycolysis is used by the cytosolic enzyme glycerol-3-phosphate dehydrogenase [NAD(+)] to synthesize sn-glycerol 3-phosphate. Second, the mitochondrial outer membrane enzyme glycerol-3-phosphate acyltransferase esterifies an acyl-group to the sn-1 position of sn-glycerol 3-phosphate to form 1-acyl-sn-glycerol 3-phosphate (lysophosphatidic acid or LPA). Third, the enzyme 1-acyl-sn-glycerol-3-phosphate acyltransferase converts LPA into phosphatidic acid (PA or 1,2-diacyl-sn-glycerol 3-phosphate) by esterifying an acyl-group to the sn-2 position of the glycerol backbone. PA is then transferred to the inner mitochondrial membrane to continue cardiolipin synthesis. Fourth, magnesium-dependent phosphatidate cytidylyltransferase catalyzes the conversion of PA into CDP-diacylglycerol. Fifth, CDP-diacylglycerol--glycerol-3-phosphate 3-phosphatidyltransferase synthesizes phosphatidylglycerophosphate (PGP). Sixth, phosphatidylglycerophosphatase and protein-tyrosine phosphatase dephosphorylates PGP to form phosphatidylglycerol (PG). Last, cardiolipin synthase catalyzes the synthesis of cardiolipin by transferring a phosphatidyl group from a second CDP-diacylglycerol to PG. It requires a divalent metal cation cofactor.

References
PMID 3027100, PMID 3755721, PMID 3015943, PMID 1721057, PMID 16682971, PMID 16141072